One subsystem of universe_draft (cdanielmachado/carveme), a genome-scale metabolic model of an organism or community that the file does not name: 5 reactions.
The model file names no subsystems; reactions are grouped by the subsystem or pathway that their identifiers have in BiGG, VMH, KEGG or MetaCyc, so a group may be only a fragment of its pathway.

1. Glucan hydrolysis by beta-1,4- and beta-1,3 glucosidase
   3 H2O + Beta-1,3/1,4-glucan (Barley, n=4, Glc beta1->3,4 Glc) <=> 4 D-Glucose  (cytosol)

2. Glucan hydrolysis by beta-1,4- and beta-1,3 glucosidase
   5 H2O + Beta-1,3/1,4-glucan (Barley, n=6, Glc beta1->3,4 Glc) <=> 6 D-Glucose  (cytosol)

3. Glucan hydrolysis by beta-1,4- and beta-1,3 glucosidase
   249 H2O + Beta-1,3/1,4-glucan (Barley, n=1500, Glc beta1->3,4 Glc) <=> 250 Beta-1,3/1,4-glucan (Barley, n=6, Glc beta1->3,4 Glc)  (extracellular space)

4. Glucan hydrolysis by beta-1,4- and beta-1,3 glucosidase
   309 H2O + Beta-1,3/1,4-glucan (Barley, n=1500, Glc beta1->3,4 Glc) <=> 180 Beta-1,3/1,4-glucan (Barley, n=4, Glc beta1->3,4 Glc) + 130 Beta-1,3/1,4-glucan (Barley, n=6, Glc beta1->3,4 Glc)  (extracellular space)

5. Glucan hydrolysis by beta-1,4- and beta-1,3 glucosidase
   374 H2O + Beta-1,3/1,4-glucan (Barley, n=1500, Glc beta1->3,4 Glc) <=> 375 Beta-1,3/1,4-glucan (Barley, n=4, Glc beta1->3,4 Glc)  (extracellular space)

Subsystem: Glucan Metabolism